Starch and sucrose metabolism in Ruminococcus bicirculans (ex Wegman et al. 2014)
Subsystem of 1160721.7 (emmamglass/ProbioticsAndWomensHealth), a genome-scale metabolic model of Ruminococcus bicirculans (ex Wegman et al. 2014). It holds 13 reactions and 23 genes.
The model file names no subsystems; reactions are grouped by the subsystem or pathway that their identifiers have in BiGG, VMH, KEGG or MetaCyc, so a group may be only a fragment of its pathway.
The model names genes by KEGG entries, such as rus:RBI_I00666. These are probably homologs, not this organism's own genes.

1. R06212, EC 2.7.1.69
   Sucrose + Protein N-pros-phosphohistidine ⇌ 6-Phosphosucrose + Protein histidine  (cytosol)
   Genes: rus:RBI_I00666

2. Beta-Fructofuranosidase, EC 3.2.1.26
   H2O + 6-Phosphosucrose ⇌ D-glucose-6-phosphate + D-Fructose  (cytosol)
   Genes: rus:RBI_I00665

3. Udp-Glucose:D-Fructose-6-Phosphate 2-Alpha-D-Glucosyltransferase, EC 2.4.1.14
   UDP-glucose + 6-O-phosphonato-beta-D-fructofuranose ⇌ UDP + 6-Phosphosucrose  (cytosol)
   Genes: gen:GM3709_1827

4. 1,4-alpha-D-Glucan:orthophosphate alpha-D-glucosyltransferase, EC 2.4.1.1
   Amylose + Glucose-1-phosphate ⇌ Starch + Phosphate  (cytosol)
   Genes: rus:RBI_I01637 or eel:EUBELI_20117 or rus:RBI_I01636 or rus:RBI_I00575 or rus:RBI_II00390

5. R06088, EC 3.2.1.20, 3.2.1.26, 3.2.1.48
   H2O + Sucrose ⇌ ALPHA-D-GLUCOSE + FRUCTOSE  (cytosol)
   Genes: rus:RBI_I00665 or rus:RBI_I01130 or lru:HMPREF0538_20045 or rus:RBI_I00806

6. maltose glucohydrolase, EC 3.2.1.20
   Maltose + H2O ⇌ 2 ALPHA-D-GLUCOSE  (cytosol)
   Genes: rus:RBI_I01130 or lru:HMPREF0538_20045 or rus:RBI_I00806

7. Hexokinase, EC 2.7.1.1, 2.7.1.4
   FRUCTOSE + ATP ⇌ ADP + H+ + 6-O-phosphonato-beta-D-fructofuranose  (cytosol)
   Genes: rus:RBI_I00664 or rum:CK1_23460

8. UDP glucuronic epimerase, EC 5.1.3.6
   UDPglucuronate ⇌ UDPgalacturonate  (cytosol)
   Genes: rus:RBI_I00595

9. D-Glucoside glucohydrolase, EC 3.2.1.21
   D-Glucoside + H2O ⇌ ROH + D-Glucose  (cytosol)
   Genes: lxy:O159_27230 or rus:RBI_I01265 or rus:RBI_I00995 or rus:RBI_I01736

10. Cellobiose Glucohydrolase, EC 3.2.1.21
   CELB + H2O ⇌ 2 beta-D-Glucose  (cytosol)
   Genes: lxy:O159_27230 or rus:RBI_I01265 or rus:RBI_I00995 or rus:RBI_I01736

11. Cellobiose:Phosphate Alpha-D-Glucosyltransferase, EC 2.4.1.20
   Glucose-1-phosphate + beta-D-Glucose → beta-Cellobiose + Phosphate  (cytosol)
   Genes: rus:RBI_I01779

12. beta-D-Glucose 1-phosphate 1,6-phosphomutase, EC 5.4.2.6
   beta-D-Glucose 1-phosphate ⇌ beta-D-Glucose 6-phosphate  (cytosol)
   Genes: cdy:F3K33_08785 or esu:EUS_01420

13. Adenosine Diphosphate Glucose Pyrophosphorylase, EC 2.7.7.27
   ATP + Glucose-1-phosphate → ADPglucose + PPi  (cytosol)
   Genes: rus:RBI_II00088 or rus:RBI_II00089

Genes: rus:RBI_I00664, rum:CK1_23460, rus:RBI_I00666, rus:RBI_I01637, eel:EUBELI_20117, rus:RBI_I01636, rus:RBI_I00575, rus:RBI_II00390, rus:RBI_I01779, rus:RBI_I00665, rus:RBI_I01130, lru:HMPREF0538_20045, rus:RBI_I00806, rus:RBI_I00595, lxy:O159_27230, rus:RBI_I01265, rus:RBI_I00995, rus:RBI_I01736, cdy:F3K33_08785, esu:EUS_01420, rus:RBI_II00088, rus:RBI_II00089, gen:GM3709_1827